One subsystem of AGORA2 Lactobacillus jensenii 1153, a genome-scale metabolic model of Lactobacillus jensenii 1153, version 2.01: 8 reactions and 7 genes.
Reactions are grouped by the subsystem they have in other AGORA2 strains.

1. Adenosylhomocysteinase, EC 3.3.1.1
   S-Adenosyl-L-homocysteine + H2O <=> Adenosine + L-homocysteine  (cytoplasm)

2. S-adenosylhomocysteine nucleosidase reversible, EC 3.2.2.9
   S-Adenosyl-L-homocysteine + H2O <=> Adenine + S-Ribosyl-L-homocysteine  (cytoplasm)
   Genes: g.1482.peg.1197 and g.1482.peg.1197

3. Cystathionine G-Lyase, EC 4.4.1.1
   L-cystathionine + H2O => 2-Oxobutanoate + L-cysteine + Ammonium  (cytoplasm)
   Genes: g.1482.peg.737

4. Cysteine Desulfhydrase, EC 4.4.1.1
   L-cysteine + H2O => Hydrogen sulfide + Ammonium + Pyruvate  (cytoplasm)
   Genes: g.1482.peg.737

5. 3-Mercaptolactate:NAD+ Oxidoreductase, EC 1.1.1.27
   3-Mercaptolactate + NAD+ <=> H+ + 3-mercaptopyruvate + NADH  (cytoplasm)
   Genes: g.1482.peg.450

6. L-methionine-S-oxide reductase, reversible, EC 1.8.4.13, 1.8.4.14
   L-Methionine Sulfoxide + Reduced thioredoxin <=> H2O + L-methionine + Oxidized thioredoxin  (cytoplasm)
   Genes: g.1482.peg.846

7. Methionine Adenosyltransferase, EC 2.5.1.6
   ATP + H2O + L-methionine => S-Adenosyl-L-methionine + phosphate + Diphosphate  (cytoplasm)
   Genes: g.1482.peg.586

8. L-Serine Ammonia-Lyase Ec:4.3.1.17
   L-serine => Ammonium + Pyruvate  (cytoplasm)
   Genes: g.1482.peg.875 and g.1482.peg.945

Subsystem: Methionine and cysteine metabolism